One subsystem of AGORA2 Escherichia coli DEC1A, a genome-scale metabolic model of Escherichia coli DEC1A, version 2.01: 14 reactions and 17 genes.

1. galactose-6-phosphate isomerase, EC 5.3.1.26
   6-Phospho-D-galactose <-> D-Tagatose 6-phosphate  (cytosol)
   Genes: BE46_RS22430 or WP_000151734.1

2. Galactitol-1-phosphate dehydrogenase, EC 1.1.1.251
   Galactitol 1-phosphate + Nicotinamide adenine dinucleotide <-> proton + Nicotinamide adenine dinucleotide - reduced + D-Tagatose 6-phosphate  (cytosol)
   Genes: (WP_000844233.1 or BE46_RS12565) or (BE46_RS12565 or WP_000844233.1)

3. galactonate dehydratase, EC 4.2.1.6
   D-Galactonate -> 2-Dehydro-3-deoxy-D-galactonate + Water  (cytosol)
   Genes: (BE46_RS04350 or WP_000705008.1) or (BE46_RS04350 or WP_000705008.1)

4. 2-dehydro-3-deoxygalactonokinase, EC 2.7.1.58
   2-Dehydro-3-deoxy-D-galactonate + ATP -> 2-Dehydro-3-deoxy-D-galactonate 6-phosphate + ADP + proton  (cytosol)
   Genes: BE46_RS04340

5. 2-dehydro-3-deoxy-6-phosphogalactonate aldolase, EC 4.1.2.21
   2-Dehydro-3-deoxy-D-galactonate 6-phosphate <-> Glyceraldehyde 3-phosphate + Pyruvate  (cytosol)
   Genes: BE46_RS04345 or BE46_RS07545

6. Tagatose-bisphosphate aldolase, EC 4.1.2.40
   D-Tagatose 1,6-biphosphate <-> Dihydroxyacetone phosphate + Glyceraldehyde 3-phosphate  (cytosol)
   Genes: BE46_RS07175

7. galactitol-1-phosphate:NAD+ oxidoreductase
   Galactitol 1-phosphate + Nicotinamide adenine dinucleotide <-> L-Tagatose 6-phosphate + Nicotinamide adenine dinucleotide - reduced  (cytosol)
   Genes: BE46_RS12565 or WP_000844233.1

8. 3-Ketolactose galactohydrolase
   3-Ketolactose + Water <-> 3-Keto-beta-D-galactose + beta D-glucose  (cytosol)
   Genes: WP_000177862.1 or BE46_RS21205

9. b-galactosidase, EC 3.2.1.23
   Water + Lactose -> D-Galactose + D-glucose  (cytosol)
   Genes: (BE46_RS21205 or WP_000177862.1) or (BE46_RS21205 or WP_000177862.1)

10. Galactokinase, EC 2.7.1.6
   ATP + D-Galactose -> ADP + D-galactopyranose 1-phosphate + proton  (cytosol)

11. UDPglucose-Hexose-1-Phosphate Uridylyltransferase, EC 2.7.7.12
   D-galactopyranose 1-phosphate + UDPglucose <-> D-Glucose 1-phosphate + UDP-D-galactose(2-)  (cytosol)

12. UTP-Glucose-1-Phosphate Uridylyltransferase, EC 2.7.7.9
   D-Glucose 1-phosphate + proton + UTP <-> Diphosphate + UDPglucose  (cytosol)
   Genes: BE46_RS16825 or BE46_RS12835 or WP_000718995.1

13. UDPglucose 4-Epimerase, EC 5.1.3.2
   UDPglucose <-> UDP-D-galactose(2-)  (cytosol)
   Genes: BE46_RS12830

14. 1,4-Lactone hydroxyacylhydrolase
   1,4-Lactone + Water <-> 4-Hydroxyacid + proton  (cytosol)
   Genes: WP_000635534.1

Subsystem: Galactose metabolism